Ubiquinone and other terpenoid-quinone biosynthesis in Streptococcus pneumoniae GA47976
Subsystem of AGORA2 Streptococcus pneumoniae GA47976, a genome-scale metabolic model of Streptococcus pneumoniae GA47976, version 2.01. It holds 21 reactions and 1 gene.

- 2-Octaprenyl-3-methyl-6-methoxy-1,4-benzoquinone + NADPH + O2 -> H2O + NADP+ + 2-Octaprenyl-3-methyl-5-hydroxy-6-methoxy-1,4-benzoquinone in the cytosol. oxidoreductase (EC 1.14.13.-), no gene assigned.
- S-Adenosyl-L-methionine + 2-Octaprenyl-3-methyl-5-hydroxy-6-methoxy-1,4-benzoquinone <-> S-Adenosyl-L-homocysteine + Ubiquinone-8 in the cytosol. 3-demethylubiquinone-9 3-o-methyltransferase (EC 2.1.1.64), no gene assigned.
- S-Adenosyl-L-homocysteine + H+ + Menaquinone 7 -> 2-Demethylmenaquinone 7 + S-Adenosyl-L-methionine in the cytosol. S-adenosylmethione:2-demthylmenaquinone methyltransferase (menaquinone 7), reversed (EC 2.1.1.163), no gene assigned.
- 2-Demethylmenaquinone 7 + CO2 + NADH + Diphosphate -> 1,4-Dihydroxy-2-naphthoate + all-trans-Heptaprenyl diphosphate + NAD+ in the cytosol. 1,4-dihydroxy-2-naphthoate polyprenyltransferase (EC 2.5.1.74), no gene assigned.
- 1,4-Dihydroxy-2-naphthoate + H+ + all-trans-Octaprenyl diphosphate -> 2-Demethylmenaquinol 8 + CO2 + Diphosphate in the cytosol. 1,4-dihydroxy-2-naphthoate octaprenyltransferase (EC 2.5.1.74), no gene assigned.
- 2-Demethylmenaquinone 8 + S-Adenosyl-L-methionine <-> S-Adenosyl-L-homocysteine + H+ + Menaquinone 8 in the cytosol. S-adenosylmethione:2-demthylmenaquinone methyltransferase (menaquinone 8), encoded by 760850.3.1525.peg.
- 2-Octaprenyl-3-methyl-5-hydroxy-6-methoxy-1,4-benzoquinol + S-Adenosyl-L-methionine -> S-Adenosyl-L-homocysteine + H+ + Ubiquinol-8 in the cytosol. 3-Dimethylubiquinonol 3-methyltransferase (EC 2.1.1.64), no gene assigned.
- 2-Octaprenyl-6-hydroxyphenol + S-Adenosyl-L-methionine -> 2-Octaprenyl-6-methoxyphenol + S-Adenosyl-L-homocysteine + H+ in the cytosol. 2-octaprenyl-6-hydroxyphenol methylase (EC 2.1.1.222, 2.1.1.64), no gene assigned.
- 2-Octaprenyl-6-methoxyphenol + O2 -> 2-Octaprenyl-6-methoxy-1,4-benzoquinone + H2O in the cytosol. 2-octaprenyl-6-methoxyphenol hydroxylase (EC 1.14.13.-), no gene assigned.
- 2-Octaprenyl-6-methoxyphenol + 2 ATP + 3 H2O + NAD+ -> 2-Octaprenyl-6-methoxy-1,4-benzoquinol + 2 ADP + 3 H+ + NADH + 2 phosphate in the cytosol. 2-octaprenyl-6-methoxyphenol hydroxylase (anaerobic) (EC 1.14.13.-), no gene assigned.
- 2-Octaprenyl-6-methoxy-1,4-benzoquinol + S-Adenosyl-L-methionine -> 2-Octaprenyl-3-methyl-6-methoxy- 1,4-benzoquinol + S-Adenosyl-L-homocysteine + H+ in the cytosol. 2-Octaprenyl-6-methoxy-benzoquinol methylase (EC 2.1.1.201), no gene assigned.
- 2-Octaprenyl-3-methyl-6-methoxy- 1,4-benzoquinol + 2 ATP + 3 H2O + NAD+ -> 2-Octaprenyl-3-methyl-5-hydroxy-6-methoxy-1,4-benzoquinol + 2 ADP + 3 H+ + NADH + 2 phosphate in the cytosol. 2-Octaprenyl-3-methyl-6-methoxy-1,4-benzoquinol hydroxylase (anaerobic) (EC 1.14.13.-), no gene assigned.
- chorismate -> 4-hydroxybenzoate + Pyruvate in the cytosol. Chorismate pyruvate lyase (EC 4.1.3.40), no gene assigned.
- 4-hydroxybenzoate + all-trans-Octaprenyl diphosphate -> 3-Octaprenyl-4-hydroxybenzoate + Diphosphate in the cytosol. Hydroxybenzoate octaprenyltransferase (EC 2.5.1.39), no gene assigned.
- 3-Octaprenyl-4-hydroxybenzoate + H+ -> 2-Octaprenylphenol + CO2 in the cytosol. Octaprenyl-hydroxybenzoate decarboxylase (EC 4.1.1.-), no gene assigned.
- 2-Octaprenylphenol + 2 ATP + 3 H2O + NAD+ -> 2-Octaprenyl-6-hydroxyphenol + 2 ADP + 3 H+ + NADH + 2 phosphate in the cytosol. 2-Octaprenylphenol hydroxylase (anaerobic), no gene assigned.
- 2-Oxoglutarate + H+ + Isochorismate <-> 2-Succinyl-6-hydroxy-2,4-cyclohexadiene-1-carboxylate + CO2 + Pyruvate in the cytosol. 2 succinyl 6 hydroxy 2 4 cyclohexadiene 1 carboxylate synthase (EC 4.2.99.20, 2.2.1.9), no gene assigned.
- 2-Succinyl-6-hydroxy-2,4-cyclohexadiene-1-carboxylate -> H2O + o-Succinylbenzoate in the cytosol. O-succinylbenzoate-CoA synthase (EC 4.2.1.-), no gene assigned.
- ATP + CoA + o-Succinylbenzoate -> AMP + Diphosphate + O-Succinylbenzoyl-CoA in the cytosol. o-succinylbenzoate-CoA ligase (EC 6.2.1.26), no gene assigned.
- O-Succinylbenzoyl-CoA -> CoA + 1,4-Dihydroxy-2-naphthoate in the cytosol. naphthoate synthase (EC 4.1.3.36), no gene assigned.
- chorismate <-> Isochorismate in the cytosol. isochorismate synthase (EC 5.4.99.6), no gene assigned.